Nitrogen metabolism in Escherichia coli KTE111
Subsystem of AGORA2 Escherichia coli KTE111, a genome-scale metabolic model of Escherichia coli KTE111, version 2.01. It holds 7 reactions and 6 genes.

1. carbamate hydro-lyase, EC 4.2.1.104
   Cyanate + H2O => Carbamate  (cytosol)
   Genes: WP_000616243.1 or A1WY_RS18495

2. carbamate hydro-lyase, EC 4.2.1.104
   Carbamate + 2 H+ <=> CO2 + Ammonium  (cytosol)
   Genes: A1WY_RS18495 or WP_000616243.1

3. Cyanate C-N-lyase
   Cyanate + H+ + Bicarbonate <=> Carbamate + CO2  (cytosol)
   Genes: A1WY_RS18495 or WP_000616243.1

4. NADH:hydroxylamine oxidoreductase
   H2O + NAD+ + Ammonium <=> 2 H+ + Hydroxylamine + NADH  (cytosol)
   Genes: WP_000458809.1 or A1WY_RS16035

5. nitric oxide dioxygenase, EC 1.14.12.17
   NADH + 2 Nitric oxide + 2 O2 => H+ + NAD+ + 2 Nitrate  (cytosol)
   Genes: 1182706.3.3294_88.peg

6. nitric oxide dioxygenase, EC 1.14.12.17
   NADPH + 2 Nitric oxide + 2 O2 => H+ + NADP+ + 2 Nitrate  (cytosol)
   Genes: 1182706.3.3294_88.peg

7. Ureidoglycolate hydrolase, EC 3.5.3.19
   H2O + 2 H+ + (-)-Ureidoglycolate => CO2 + glyoxylate + 2 Ammonium  (cytosol)
   Genes: A1WY_RS17735